# Metabolic pathways - Polaribacter sp. MED152 (part 2 of 6)
KEGG pathway pom01100
Organism: Polaribacter sp. MED152 (Prokaryotes > Bacteria > Bacteroidota > Polaribacter)
The steps and any description are KEGG's general ones. This genome's genes are matched to them by orthology.

Deoxyribonucleotide biosynthesis, ADP/GDP/CDP/UDP => dATP/dGTP/dCTP/dUTP (module M00053, complete in this genome)
Step 7: New starting compound: UDP <=> dUDP. dUDP + Thioredoxin disulfide + H2O <=> Thioredoxin + UDP (R02018, EC 1.17.4.1). Catalysed by ribonucleoside-diphosphate reductase alpha chain: MED152_06645; ribonucleoside-diphosphate reductase beta chain: MED152_06650.
Step 8: dUDP <=> dUTP. ATP + dUDP <=> ADP + dUTP (R02331, EC 2.7.4.6). Catalysed by nucleoside-diphosphate kinase: ndk.

Gluconeogenesis, oxaloacetate => fructose-6P (module M00003, complete in this genome)
Step 1: Oxaloacetate <=> Phosphoenolpyruvate. ATP + Oxaloacetate <=> ADP + Phosphoenolpyruvate + CO2 (R00341, EC 4.1.1.49). Catalysed by phosphoenolpyruvate carboxykinase (ATP): pckA (MED152_11854).
Step 2: Phosphoenolpyruvate <=> 2-Phospho-D-glycerate. Reaction R00658 (eno), as in step 9 of module M00001.
Step 3: 2-Phospho-D-glycerate <=> 3-Phospho-D-glycerate. Reaction R01518 (MED152_01835, pgmI), as in step 8 of module M00001.
Step 4: 3-Phospho-D-glycerate <=> 3-Phospho-D-glyceroyl phosphate. Reaction R01512 (pgk), as in step 7 of module M00001.
Step 5: 3-Phospho-D-glyceroyl phosphate <=> D-Glyceraldehyde 3-phosphate. Reaction R01061 (gapA1, gapA3), as in step 6 of module M00001.
Step 6: D-Glyceraldehyde 3-phosphate <=> Glycerone phosphate. Reaction R01015 (tpi), as in step 5 of module M00001.
Step 7: Glycerone phosphate + D-Glyceraldehyde 3-phosphate <=> D-Fructose 1,6-bisphosphate. Reaction R01068 (MED152_11119), as in step 4 of module M00001.
Step 8: D-Fructose 1,6-bisphosphate <=> D-Fructose 6-phosphate. D-Fructose 1,6-bisphosphate + H2O <=> D-Fructose 6-phosphate + Orthophosphate (R00762, EC 3.1.3.11). Catalysed by fructose-1,6-bisphosphatase I: fbp (MED152_07775).

NAD biosynthesis, tryptophan => quinolinate => NAD (module M00912, complete in this genome)
Step 1: L-Tryptophan <=> L-Formylkynurenine. L-Tryptophan + Oxygen <=> L-Formylkynurenine (R00678, EC 1.13.11.11). Catalysed by tryptophan 2,3-dioxygenase: MED152_09370.
Step 2: L-Formylkynurenine <=> L-Kynurenine. L-Formylkynurenine + H2O <=> Formate + L-Kynurenine (R01959, EC 3.5.1.9). Catalysed by arylformamidase: MED152_12039.
Step 3: L-Kynurenine <=> 3-Hydroxy-L-kynurenine. L-Kynurenine + Oxygen + NADPH + H+ <=> 3-Hydroxy-L-kynurenine + NADP+ + H2O (R01960, EC 1.14.13.9). Catalysed by kynurenine 3-monooxygenase: MED152_12759.
Step 4: 3-Hydroxy-L-kynurenine <=> 3-Hydroxyanthranilate. 3-Hydroxy-L-kynurenine + H2O <=> 3-Hydroxyanthranilate + L-Alanine (R02668, EC 3.7.1.3). Catalysed by kynureninase: MED152_12754.
Step 5: 3-Hydroxyanthranilate <=> 2-Amino-3-carboxymuconate semialdehyde. 3-Hydroxyanthranilate + Oxygen <=> 2-Amino-3-carboxymuconate semialdehyde (R02665, EC 1.13.11.6). Catalysed by 3-hydroxyanthranilate 3,4-dioxygenase: haaO (MED152_12779).
Step 6: 2-Amino-3-carboxymuconate semialdehyde <=> Quinolinate. Quinolinate + H2O <=> 2-Amino-3-carboxymuconate semialdehyde (R04293). Non-enzymatic.
Step 7: Quinolinate <=> Nicotinate D-ribonucleotide. Nicotinate D-ribonucleotide + Diphosphate + CO2 <=> Quinolinate + 5-Phospho-alpha-D-ribose 1-diphosphate (R03348, EC 2.4.2.19). Catalysed by nicotinate-nucleotide pyrophosphorylase (carboxylating): nadC (MED152_00710).
Step 8: Nicotinate D-ribonucleotide <=> Deamino-NAD+. ATP + Nicotinate D-ribonucleotide <=> Diphosphate + Deamino-NAD+ (R03005, EC 2.7.7.18). Catalysed by nicotinate-nucleotide adenylyltransferase: nadD (MED152_09300).
Step 9: Deamino-NAD+ <=> NAD+. ATP + Deamino-NAD+ + Ammonia <=> AMP + Diphosphate + NAD+ (R00189, EC 6.3.1.5). Catalysed by NAD+ synthase: nadE (MED152_11084).

Tryptophan metabolism, tryptophan => kynurenine => 2-aminomuconate (module M00038, complete in this genome)
Step 1: L-Tryptophan <=> L-Formylkynurenine. Reaction R00678 (MED152_09370), as in step 1 of module M00912.
Step 2: L-Formylkynurenine <=> L-Kynurenine. Reaction R01959 (MED152_12039), as in step 2 of module M00912.
Step 3: L-Kynurenine <=> 3-Hydroxy-L-kynurenine. Reaction R01960 (MED152_12759), as in step 3 of module M00912.
Step 4: 3-Hydroxy-L-kynurenine <=> 3-Hydroxyanthranilate. Reaction R02668 (MED152_12754), as in step 4 of module M00912.
Step 5: 3-Hydroxyanthranilate <=> 2-Amino-3-carboxymuconate semialdehyde. Reaction R02665 (haaO), as in step 5 of module M00912.
Step 6: 2-Amino-3-carboxymuconate semialdehyde <=> 2-Aminomuconate semialdehyde. 2-Amino-3-carboxymuconate semialdehyde <=> 2-Aminomuconate semialdehyde + CO2 (R04323, EC 4.1.1.45). Catalysed by aminocarboxymuconate-semialdehyde decarboxylase: MED152_12789.
Step 7: 2-Aminomuconate semialdehyde <=> 2-Aminomuconate. 2-Aminomuconate semialdehyde + NAD+ + H2O <=> 2-Aminomuconate + H+ + NADH (R03889, EC 1.2.1.32). Catalysed by aminomuconate-semialdehyde/2-hydroxymuconate-6-semialdehyde dehydrogenase: MED152_12769.

Tryptophan biosynthesis, chorismate => tryptophan (module M00023, complete in this genome)
Step 1: Chorismate <=> Anthranilate. Chorismate + Ammonia <=> Anthranilate + Pyruvate + H2O (R00985, EC 4.1.3.27). Catalysed by anthranilate synthase component I: trpE (MED152_12159); anthranilate synthase component II: pabA (MED152_12164). Alternatively: Chorismate + L-Glutamine <=> Anthranilate + Pyruvate + L-Glutamate (R00986, EC 4.1.3.27). Catalysed by anthranilate synthase component I: trpE; anthranilate synthase component II: pabA.
Step 2: Anthranilate <=> N-(5-Phospho-D-ribosyl)anthranilate. N-(5-Phospho-D-ribosyl)anthranilate + Diphosphate <=> Anthranilate + 5-Phospho-alpha-D-ribose 1-diphosphate (R01073, EC 2.4.2.18). Catalysed by anthranilate phosphoribosyltransferase: trpD (MED152_12169).
Step 3: N-(5-Phospho-D-ribosyl)anthranilate <=> 1-(2-Carboxyphenylamino)-1-deoxy-D-ribulose 5-phosphate (R03509, EC 5.3.1.24). Catalysed by phosphoribosylanthranilate isomerase: trpF (MED152_12189).
Step 4: 1-(2-Carboxyphenylamino)-1-deoxy-D-ribulose 5-phosphate <=> Indoleglycerol phosphate. 1-(2-Carboxyphenylamino)-1-deoxy-D-ribulose 5-phosphate <=> Indoleglycerol phosphate + CO2 + H2O (R03508, EC 4.1.1.48). Catalysed by indole-3-glycerol phosphate synthase: trpC (MED152_12179).
Step 5: Indoleglycerol phosphate <=> L-Tryptophan. L-Serine + Indoleglycerol phosphate <=> L-Tryptophan + D-Glyceraldehyde 3-phosphate + H2O (R02722, EC 4.2.1.20). Catalysed by tryptophan synthase alpha chain: trpA (MED152_12199); tryptophan synthase beta chain: trpB (MED152_12194).

Glyoxylate cycle (module M00012, complete in this genome)
Step 1: Acetyl-CoA + Oxaloacetate <=> Citrate. Reaction R00351 (MED152_12629), as in step 1 of module M00009.
Step 2: Citrate <=> cis-Aconitate. Reaction R01325 (acn), as in step 2 of module M00009.
Step 3: cis-Aconitate <=> Isocitrate. Reaction R01900 (acn), as in step 2 of module M00009.
Step 4: Isocitrate <=> Glyoxylate. Isocitrate <=> Succinate + Glyoxylate (R00479, EC 4.1.3.1). Catalysed by isocitrate/methylisocitrate lyase: aceA (MED152_00580).
Step 5: Acetyl-CoA + Glyoxylate <=> (S)-Malate. (S)-Malate + CoA <=> Acetyl-CoA + H2O + Glyoxylate (R00472, EC 2.3.3.9). Catalysed by malate synthase: aceB (MED152_00575).
Step 6: (S)-Malate <=> Oxaloacetate. Reaction R00342 (mdh), as in step 10 of module M00009.

Threonine biosynthesis, aspartate => homoserine => threonine (module M00018, complete in this genome)
Step 1: L-Aspartate <=> 4-Phospho-L-aspartate. Reaction R00480 (lysC, MED152_06205, MED152_10190), as in step 1 of module M00527.
Step 2: 4-Phospho-L-aspartate <=> L-Aspartate 4-semialdehyde. Reaction R02291 (asd), as in step 2 of module M00527.
Step 3: L-Aspartate 4-semialdehyde <=> L-Homoserine. L-Homoserine + NAD+ <=> L-Aspartate 4-semialdehyde + NADH + H+ (R01773, EC 1.1.1.3). Catalysed by bifunctional aspartokinase / homoserine dehydrogenase 1: MED152_06205, MED152_10190. Alternatively: L-Homoserine + NADP+ <=> L-Aspartate 4-semialdehyde + NADPH + H+ (R01775, EC 1.1.1.3). Catalysed by bifunctional aspartokinase / homoserine dehydrogenase 1: MED152_06205, MED152_10190.
Step 4: L-Homoserine <=> O-Phospho-L-homoserine. ATP + L-Homoserine <=> ADP + O-Phospho-L-homoserine (R01771, EC 2.7.1.39). Catalysed by homoserine kinase: thrB (MED152_10185).
Step 5: O-Phospho-L-homoserine <=> L-Threonine. O-Phospho-L-homoserine + H2O <=> L-Threonine + Orthophosphate (R01466, EC 4.2.3.1). Catalysed by threonine synthase: thrC (MED152_10180).

Lycopene biosynthesis, geranylgeranyl-PP => lycopene (module M00097, complete in this genome)
Step 1: Geranylgeranyl diphosphate <=> Prephytoene diphosphate. 2 Geranylgeranyl diphosphate <=> Diphosphate + Prephytoene diphosphate (R02065, EC 2.5.1.32). Catalysed by 15-cis-phytoene synthase: crtB (MED152_02670).
Step 2: Prephytoene diphosphate <=> 15-cis-Phytoene. Prephytoene diphosphate <=> Diphosphate + 15-cis-Phytoene (R04218, EC 2.5.1.32). Catalysed by 15-cis-phytoene synthase: crtB.
Step 3: 15-cis-Phytoene <=> 15,9'-dicis-Phytofluene. Reaction R09653. No gene is listed for this step.
Step 4: 15,9'-dicis-Phytofluene <=> 9,15,9'-tricis-zeta-Carotene. Reaction R09654. No gene is listed for this step.
Step 5: 9,15,9'-tricis-zeta-Carotene <=> 9,9'-dicis-zeta-Carotene. Reaction R09655. No gene is listed for this step.
Step 6: 9,9'-dicis-zeta-Carotene <=> 7,9,9'-tricis-Neurosporene. Reaction R09656. No gene is listed for this step.
Step 7: 7,9,9'-tricis-Neurosporene <=> 7,9,7',9'-tetracis-Lycopene. Reaction R09658. No gene is listed for this step.
Step 8: 7,9,7',9'-tetracis-Lycopene <=> Lycopene. Reaction R07512. No gene is listed for this step.
Step 9: From the product of step 2: 15-cis-Phytoene <=> all-trans-Phytofluene. 15-cis-Phytoene + Acceptor <=> all-trans-Phytofluene + Reduced acceptor (R09692, EC 1.3.99.28, 1.3.99.29, 1.3.99.31). Catalysed by phytoene desaturase: crtI3 (MED152_02675).
Step 10: all-trans-Phytofluene <=> all-trans-zeta-Carotene. all-trans-Phytofluene + Acceptor <=> all-trans-zeta-Carotene + Reduced acceptor (R04787, EC 1.3.99.28, 1.3.99.29, 1.3.99.31). Catalysed by phytoene desaturase: crtI3.
Step 11: all-trans-zeta-Carotene <=> all-trans-Neurosporene. all-trans-zeta-Carotene + Reduced acceptor + Oxygen <=> all-trans-Neurosporene + 2 H2O + Acceptor (R04798, EC 1.3.99.26, 1.3.99.28, 1.3.99.31). Catalysed by phytoene desaturase: crtI3.
Step 12: all-trans-Neurosporene <=> Lycopene. all-trans-Neurosporene + Reduced acceptor + Oxygen <=> Lycopene + Acceptor + 2 H2O (R04800, EC 1.3.99.26, 1.3.99.31). Catalysed by phytoene desaturase: crtI3.

Guanine ribonucleotide biosynthesis, IMP => GDP,GTP (module M00050, complete in this genome)
Step 1: IMP <=> Xanthosine 5'-phosphate. IMP + NAD+ + H2O <=> Xanthosine 5'-phosphate + NADH + H+ (R01130, EC 1.1.1.205). Catalysed by IMP dehydrogenase: guaB (MED152_01125).
Step 2: Xanthosine 5'-phosphate <=> GMP. ATP + Xanthosine 5'-phosphate + Ammonia <=> AMP + Diphosphate + GMP (R01230, EC 6.3.5.2). Catalysed by GMP synthase (glutamine-hydrolysing): guaA (MED152_05535). Alternatively: ATP + Xanthosine 5'-phosphate + L-Glutamine + H2O <=> AMP + Diphosphate + GMP + L-Glutamate (R01231, EC 6.3.5.2). Catalysed by GMP synthase (glutamine-hydrolysing): guaA.
Step 3: GMP <=> GDP. ATP + GMP <=> ADP + GDP (R00332, EC 2.7.4.8). Catalysed by guanylate kinase: gmk (MED152_09305).
Step 4: GDP <=> GTP. ATP + GDP <=> ADP + GTP (R00330, EC 2.7.4.6). Catalysed by nucleoside-diphosphate kinase: ndk.

Pyrimidine ribonucleotide biosynthesis, UMP => UDP/UTP,CDP/CTP (module M00052, complete in this genome)
Step 1: UMP <=> UDP. ATP + UMP <=> ADP + UDP (R00158, EC 2.7.4.22). Catalysed by uridylate kinase: pyrH (MED152_11054).
Step 2: UDP <=> UTP. ATP + UDP <=> ADP + UTP (R00156, EC 2.7.4.6). Catalysed by nucleoside-diphosphate kinase: ndk.
Step 3: UTP <=> CTP. ATP + UTP + Ammonia <=> ADP + Orthophosphate + CTP (R00571, EC 6.3.4.2). Catalysed by CTP synthase: ctrA (MED152_13304). Alternatively: ATP + UTP + L-Glutamine + H2O <=> ADP + Orthophosphate + CTP + L-Glutamate (R00573, EC 6.3.4.2). Catalysed by CTP synthase: ctrA.
Step 4: CTP <=> CDP. ATP + CDP <=> ADP + CTP (R00570, EC 2.7.4.6). Catalysed by nucleoside-diphosphate kinase: ndk.

Pentose phosphate pathway, non-oxidative phase, fructose-6P => ribose-5P (module M00007, complete in this genome)
Step 1: D-Fructose 6-phosphate + D-Glyceraldehyde 3-phosphate <=> D-Erythrose 4-phosphate + D-Xylulose 5-phosphate (R01067, EC 2.2.1.1). Catalysed by transketolase: MED152_01815, MED152_01995.
Step 2: D-Erythrose 4-phosphate + D-Fructose 6-phosphate <=> Sedoheptulose 7-phosphate + D-Glyceraldehyde 3-phosphate. Sedoheptulose 7-phosphate + D-Glyceraldehyde 3-phosphate <=> D-Erythrose 4-phosphate + D-Fructose 6-phosphate (R08575, EC 2.2.1.2). Catalysed by transaldolase: talC (MED152_04025).
Step 3: Sedoheptulose 7-phosphate + D-Glyceraldehyde 3-phosphate <=> D-Ribose 5-phosphate + D-Xylulose 5-phosphate (R01641, EC 2.2.1.1). Catalysed by transketolase: MED152_01815, MED152_01995.
Step 4: D-Xylulose 5-phosphate <=> D-Ribulose 5-phosphate. D-Ribulose 5-phosphate <=> D-Xylulose 5-phosphate (R01529, EC 5.1.3.1). Catalysed by ribulose-phosphate 3-epimerase: MED152_11759.
Step 5: D-Ribulose 5-phosphate <=> D-Ribose 5-phosphate. D-Ribose 5-phosphate <=> D-Ribulose 5-phosphate (R01056, EC 5.3.1.6). Catalysed by ribose 5-phosphate isomerase B: rpiB (MED152_08755).

Coenzyme A biosynthesis, pantothenate => CoA (module M00120, complete in this genome)
Step 1: Pantothenate <=> D-4'-Phosphopantothenate. ATP + Pantothenate <=> ADP + D-4'-Phosphopantothenate (R03018, EC 2.7.1.33). Catalysed by type III pantothenate kinase: MED152_11444.
Step 2: D-4'-Phosphopantothenate <=> (R)-4'-Phosphopantothenoyl-L-cysteine. CTP + D-4'-Phosphopantothenate + L-Cysteine <=> CMP + Diphosphate + (R)-4'-Phosphopantothenoyl-L-cysteine (R04231, EC 6.3.2.5). Catalysed by phosphopantothenoylcysteine decarboxylase / phosphopantothenate---cysteine ligase: coaBC (MED152_13249).
Step 3: (R)-4'-Phosphopantothenoyl-L-cysteine <=> Pantetheine 4'-phosphate. (R)-4'-Phosphopantothenoyl-L-cysteine <=> Pantetheine 4'-phosphate + CO2 (R03269, EC 4.1.1.36). Catalysed by phosphopantothenoylcysteine decarboxylase / phosphopantothenate---cysteine ligase: coaBC.
Step 4: Pantetheine 4'-phosphate <=> Dephospho-CoA. ATP + Pantetheine 4'-phosphate <=> Diphosphate + Dephospho-CoA (R03035, EC 2.7.7.3). Catalysed by pantetheine-phosphate adenylyltransferase: coaD (MED152_12894).
Step 5: Dephospho-CoA <=> CoA. ATP + Dephospho-CoA <=> ADP + CoA (R00130, EC 2.7.1.24). Catalysed by dephospho-CoA kinase: coaE (MED152_00645).

Methionine degradation (module M00035, complete in this genome)
Step 1: L-Methionine <=> S-Adenosyl-L-methionine. Orthophosphate + Diphosphate + S-Adenosyl-L-methionine <=> ATP + L-Methionine + H2O (R00177, EC 2.5.1.6). Catalysed by S-adenosylmethionine synthetase: metK (MED152_06215).
Step 2: S-Adenosyl-L-methionine <=> S-Adenosyl-L-homocysteine. S-Adenosyl-L-methionine + DNA cytosine <=> S-Adenosyl-L-homocysteine + 5-Methylcytosine in DNA (R04858, EC 2.1.1.37). Catalysed by DNA (cytosine-5)-methyltransferase 1: dcm (MED152_07385).
Step 3: S-Adenosyl-L-homocysteine <=> L-Homocysteine. S-Adenosyl-L-homocysteine + H2O <=> Adenosine + L-Homocysteine (R00192, EC 3.13.2.1). Catalysed by adenosylhomocysteinase: MED152_09760.
Step 4: L-Serine + L-Homocysteine <=> L-Cystathionine. L-Serine + L-Homocysteine <=> L-Cystathionine + H2O (R01290, EC 4.2.1.22). Catalysed by cystathionine beta-synthase: cysK (MED152_00895), cbs (MED152_03850).

Adenine ribonucleotide biosynthesis, IMP => ADP,ATP (module M00049, complete in this genome)
Step 1: IMP <=> N6-(1,2-Dicarboxyethyl)-AMP. GTP + IMP + L-Aspartate <=> GDP + Orthophosphate + N6-(1,2-Dicarboxyethyl)-AMP (R01135, EC 6.3.4.4). Catalysed by adenylosuccinate synthase: purA (MED152_01935).
Step 2: N6-(1,2-Dicarboxyethyl)-AMP <=> AMP. N6-(1,2-Dicarboxyethyl)-AMP <=> Fumarate + AMP (R01083, EC 4.3.2.2). Catalysed by adenylosuccinate lyase: purB.
Step 3: AMP <=> ADP. ATP + AMP <=> 2 ADP (R00127, EC 2.7.4.3). Catalysed by adenylate kinase: adk (MED152_12114).
Step 4: ADP <=> ATP. ATP + NDP <=> ADP + Nucleoside triphosphate (R00331, EC 2.7.4.6). Catalysed by nucleoside-diphosphate kinase: ndk.

CMP-KDO biosynthesis, ribulose-5P => CMP-KDO (module M00063, complete in this genome)
Step 1: D-Ribulose 5-phosphate <=> D-Arabinose 5-phosphate. D-Arabinose 5-phosphate <=> D-Ribulose 5-phosphate (R01530, EC 5.3.1.13). Catalysed by arabinose-5-phosphate isomerase: MED152_02440.
Step 2: D-Arabinose 5-phosphate <=> 3-Deoxy-D-manno-octulosonate 8-phosphate. 3-Deoxy-D-manno-octulosonate 8-phosphate + Orthophosphate <=> Phosphoenolpyruvate + D-Arabinose 5-phosphate + H2O (R03254, EC 2.5.1.55). Catalysed by 2-dehydro-3-deoxyphosphooctonate aldolase (KDO 8-P synthase): kdsA (MED152_12299).
Step 3: 3-Deoxy-D-manno-octulosonate 8-phosphate <=> 3-Deoxy-D-manno-octulosonate. 3-Deoxy-D-manno-octulosonate 8-phosphate + H2O <=> 3-Deoxy-D-manno-octulosonate + Orthophosphate (R03350, EC 3.1.3.45). Catalysed by 3-deoxy-D-manno-octulosonate 8-phosphate phosphatase (KDO 8-P phosphatase): MED152_01725.
Step 4: 3-Deoxy-D-manno-octulosonate <=> CMP-3-deoxy-D-manno-octulosonate. CTP + 3-Deoxy-D-manno-octulosonate <=> Diphosphate + CMP-3-deoxy-D-manno-octulosonate (R03351, EC 2.7.7.38). Catalysed by 3-deoxy-manno-octulosonate cytidylyltransferase (CMP-KDO synthetase): kdsB1 (MED152_03580), kdsB3 (MED152_05630).

Histidine degradation, histidine => N-formiminoglutamate => glutamate (module M00045, complete in this genome)
Step 1: L-Histidine <=> Urocanate. L-Histidine <=> Urocanate + Ammonia (R01168, EC 4.3.1.3). Catalysed by histidine ammonia-lyase: hutH (MED152_11434).
Step 2: Urocanate <=> 4-Imidazolone-5-propanoate. 4-Imidazolone-5-propanoate <=> Urocanate + H2O (R02914, EC 4.2.1.49). Catalysed by urocanate hydratase: hutU (MED152_11429).
Step 3: 4-Imidazolone-5-propanoate <=> N-Formimino-L-glutamate. 4-Imidazolone-5-propanoate + H2O <=> N-Formimino-L-glutamate (R02288, EC 3.5.2.7). Catalysed by imidazolonepropionase: hutI (MED152_11424).
Step 4: N-Formimino-L-glutamate <=> N-Formyl-L-glutamate. Reaction R02286. No gene is listed for this step.
Step 5: N-Formyl-L-glutamate <=> L-Glutamate. Reaction R00525. No gene is listed for this step.
  Alternative to steps 4-5: N-Formimino-L-glutamate <=> L-Glutamate. N-Formimino-L-glutamate + H2O <=> L-Glutamate + Formamide (R02285, EC 3.5.3.8). Catalysed by formiminoglutamase: MED152_11289, hutG (MED152_11419).

Isoleucine biosynthesis, pyruvate => 2-oxobutanoate (module M00535, complete in this genome)
Step 1: Pyruvate <=> (R)-2-Methylmalate. Acetyl-CoA + Pyruvate + H2O <=> (R)-2-Methylmalate + CoA (R07399, EC 2.3.3.21). Catalysed by (R)-citramalate synthase: leuA1 (MED152_03680).
Step 2: (R)-2-Methylmalate <=> 2-Methylmaleate. (R)-2-Methylmalate <=> 2-Methylmaleate + H2O (R03896, EC 4.2.1.35). Catalysed by 3-isopropylmalate/(R)-2-methylmalate dehydratase large subunit: leuC (MED152_03690); 3-isopropylmalate/(R)-2-methylmalate dehydratase small subunit: leuD (MED152_03685).
Step 3: 2-Methylmaleate <=> D-erythro-3-Methylmalate. 2-Methylmaleate + H2O <=> D-erythro-3-Methylmalate (R03898, EC 4.2.1.35). Catalysed by 3-isopropylmalate/(R)-2-methylmalate dehydratase large subunit: leuC; 3-isopropylmalate/(R)-2-methylmalate dehydratase small subunit: leuD.
Step 4: D-erythro-3-Methylmalate <=> 2-Oxobutanoate. 2-Oxobutanoate + CO2 + NADH + H+ <=> D-erythro-3-Methylmalate + NAD+ (R00994, EC 1.1.1.85). Catalysed by 3-isopropylmalate dehydrogenase: leuB1 (MED152_03675), leuB3 (MED152_10205).

Glycine cleavage system (module M00621, complete in this genome)
Step 1: Glycine + Lipoylprotein <=> [Protein]-S8-aminomethyldihydrolipoyllysine + CO2 (R03425, EC 1.4.4.2). Catalysed by glycine cleavage system P protein (glycine dehydrogenase): gcvP (MED152_12729).
Step 2: [Protein]-S8-aminomethyldihydrolipoyllysine + Tetrahydrofolate <=> Dihydrolipoylprotein + 5,10-Methylenetetrahydrofolate + Ammonia (R04125, EC 2.1.2.10). Catalysed by glycine cleavage system T protein (aminomethyltransferase): gcvT (MED152_01540).
Step 3: Dihydrolipoylprotein <=> Lipoylprotein. Dihydrolipoylprotein + NAD+ <=> Lipoylprotein + NADH + H+ (R03815, EC 1.8.1.4). Catalysed by dihydrolipoyl dehydrogenase: MED152_03895, MED152_09985.
Step 4: From the substrate of step 2: Glycine + Tetrahydrofolate <=> Ammonia + 5,10-Methylenetetrahydrofolate. Glycine + Tetrahydrofolate + NAD+ <=> 5,10-Methylenetetrahydrofolate + Ammonia + CO2 + NADH + H+ (R01221, EC 1.4.1.27). Catalysed by glycine cleavage system P protein (glycine dehydrogenase): gcvP; dihydrolipoyl dehydrogenase: MED152_03895, MED152_09985; glycine cleavage system T protein (aminomethyltransferase): gcvT; glycine cleavage system H protein: gcvH (MED152_06700).

Leucine biosynthesis, 2-oxoisovalerate => 2-oxoisocaproate (module M00432, complete in this genome)
Step 1: 3-Methyl-2-oxobutanoic acid + Acetyl-CoA <=> alpha-Isopropylmalate. alpha-Isopropylmalate + CoA <=> Acetyl-CoA + 3-Methyl-2-oxobutanoic acid + H2O (R01213, EC 2.3.3.13). Catalysed by 2-isopropylmalate synthase: leuA3 (MED152_10200).
Step 2: alpha-Isopropylmalate => (2R,3S)-3-Isopropylmalate. alpha-Isopropylmalate <=> 2-Isopropylmaleate + H2O (R03968, EC 4.2.1.33). Catalysed by 3-isopropylmalate/(R)-2-methylmalate dehydratase large subunit: leuC; 3-isopropylmalate/(R)-2-methylmalate dehydratase small subunit: leuD. Then: (2R,3S)-3-Isopropylmalate <=> 2-Isopropylmaleate + H2O (R04001, EC 4.2.1.33). Catalysed by 3-isopropylmalate/(R)-2-methylmalate dehydratase large subunit: leuC; 3-isopropylmalate/(R)-2-methylmalate dehydratase small subunit: leuD.
Step 3: (2R,3S)-3-Isopropylmalate <=> 4-Methyl-2-oxopentanoate. (2R,3S)-3-Isopropylmalate + NAD+ <=> (2S)-2-Isopropyl-3-oxosuccinate + NADH + H+ (R04426, EC 1.1.1.85). Catalysed by 3-isopropylmalate dehydrogenase: leuB1, leuB3. Then: 4-Methyl-2-oxopentanoate + CO2 <=> (2S)-2-Isopropyl-3-oxosuccinate (R01652). Non-enzymatic.

Fatty acid biosynthesis, initiation (module M00082, complete in this genome)
Step 1: Acetyl-CoA <=> Malonyl-CoA. ATP + Acetyl-CoA + HCO3- <=> ADP + Orthophosphate + Malonyl-CoA (R00742, EC 6.4.1.2). Catalysed by acetyl-CoA carboxylase, biotin carboxylase subunit: accC (MED152_09235); acetyl-CoA carboxylase carboxyl transferase subunit alpha: accA (MED152_03425); acetyl-CoA carboxylase carboxyl transferase subunit beta: accD (MED152_11114); acetyl-CoA carboxylase biotin carboxyl carrier protein: MED152_09230.
Step 2: Malonyl-CoA <=> Malonyl-[acyl-carrier protein]. Malonyl-CoA + Acyl-carrier protein <=> CoA + Malonyl-[acyl-carrier protein] (R01626, EC 2.3.1.39). Catalysed by [acyl-carrier-protein] S-malonyltransferase: fabD (MED152_06810).
Step 3: From the substrate of step 1: Acetyl-CoA <=> Acetyl-[acyl-carrier protein]. Reaction R01624. No gene is listed for this step.
Step 4: Acetyl-[acyl-carrier protein] + Malonyl-[acyl-carrier protein] <=> Acetoacetyl-[acp]. Reaction R04355 (fabB, fabF), as in step 1 of module M00083.
  Alternative to steps 3-4: Acetyl-CoA + Malonyl-[acyl-carrier protein] <=> Acetoacetyl-[acp]. Acetyl-CoA + Malonyl-[acyl-carrier protein] <=> Acetoacetyl-[acp] + CoA + CO2 (R10707, EC 2.3.1.180). Catalysed by 3-oxoacyl-[acyl-carrier-protein] synthase III: fabH1 (MED152_05540), fabH3 (MED152_09225), fabH5 (MED152_13054).

dTDP-L-Rha biosynthesis, Glc-1P => dTDP-L-Rha (module M00793, complete in this genome)
Step 1: D-Glucose 1-phosphate <=> dTDP-glucose. dTTP + D-Glucose 1-phosphate <=> Diphosphate + dTDP-glucose (R02328, EC 2.7.7.24). Catalysed by glucose-1-phosphate thymidylyltransferase: MED152_04750, rmlA (MED152_10590), MED152_10675.
Step 2: dTDP-glucose <=> dTDP-4-oxo-6-deoxy-D-glucose. dTDP-glucose <=> dTDP-4-oxo-6-deoxy-D-glucose + H2O (R06513, EC 4.2.1.46). Catalysed by dTDP-glucose 4,6-dehydratase: rfbB1 (MED152_10585).
Step 3: dTDP-4-oxo-6-deoxy-D-glucose <=> dTDP-4-dehydro-beta-L-rhamnose (R06514, EC 5.1.3.13). Catalysed by dTDP-4-dehydrorhamnose 3,5-epimerase: rfbC (MED152_10595).
Step 4: dTDP-4-dehydro-beta-L-rhamnose <=> dTDP-L-rhamnose. dTDP-L-rhamnose + NADP+ <=> dTDP-4-dehydro-beta-L-rhamnose + NADPH + H+ (R02777, EC 1.1.1.133). Catalysed by dTDP-4-dehydrorhamnose reductase: MED152_04885.

Lipoic acid biosynthesis, plants and bacteria, octanoyl-ACP => dihydrolipoyl-E2/H (module M00881, complete in this genome)
Step 1: Octanoyl-[acp] <=> [Lipoyl-carrier protein E2]-N6-octanoyl-L-lysine. Octanoyl-[acp] + Lipoyl-carrier protein E2 <=> [Lipoyl-carrier protein E2]-N6-octanoyl-L-lysine + Acyl-carrier protein (R12427, EC 2.3.1.181). Catalysed by lipoyl(octanoyl) transferase: lipB (MED152_05985).
Step 2: [Lipoyl-carrier protein E2]-N6-octanoyl-L-lysine <=> Enzyme N6-(dihydrolipoyl)lysine. [Lipoyl-carrier protein E2]-N6-octanoyl-L-lysine + [Fe-S] cluster scaffold protein carrying a [4Fe-4S]2+ cluster + 2 S-Adenosyl-L-methionine + 2 Reduced [2Fe-2S] ferredoxin + 8 H+ <=> Enzyme N6-(dihydrolipoyl)lysine + [Fe-S] cluster scaffold protein + 2 Hydrogen sulfide + 4 Fe2+ + 2 L-Methionine + 2 5'-Deoxyadenosine + 2 Oxidized [2Fe-2S] ferredoxin (R12423, EC 2.8.1.8). Catalysed by lipoyl synthase: MED152_03845.
Step 3: From the substrate of step 1: Octanoyl-[acp] <=> [Glycine cleavage system H]-N6-octanoyl-L-lysine. Octanoyl-[acp] + Glycine cleavage system H <=> [Glycine cleavage system H]-N6-octanoyl-L-lysine + Acyl-carrier protein (R12428, EC 2.3.1.181). Catalysed by lipoyl(octanoyl) transferase: lipB.
Step 4: [Glycine cleavage system H]-N6-octanoyl-L-lysine <=> Dihydrolipoylprotein. [Glycine cleavage system H]-N6-octanoyl-L-lysine + [Fe-S] cluster scaffold protein carrying a [4Fe-4S]2+ cluster + 2 S-Adenosyl-L-methionine + 2 Reduced [2Fe-2S] ferredoxin + 8 H+ <=> Dihydrolipoylprotein + [Fe-S] cluster scaffold protein + 2 Hydrogen sulfide + 4 Fe2+ + 2 L-Methionine + 2 5'-Deoxyadenosine + 2 Oxidized [2Fe-2S] ferredoxin (R12424, EC 2.8.1.8). Catalysed by lipoyl synthase: MED152_03845.

Proline metabolism (module M00972, complete in this genome)
Step 1: L-Ornithine <=> L-Glutamate 5-semialdehyde. L-Ornithine + 2-Oxoglutarate <=> L-Glutamate 5-semialdehyde + L-Glutamate (R00667, EC 2.6.1.13). Catalysed by ornithine--oxo-acid transaminase: MED152_00860.
Step 2: L-Glutamate 5-semialdehyde <=> (S)-1-Pyrroline-5-carboxylate. L-Glutamate 5-semialdehyde <=> (S)-1-Pyrroline-5-carboxylate + H2O (R03314). Non-enzymatic.
Step 3: (S)-1-Pyrroline-5-carboxylate <=> L-Proline. L-Proline + NAD+ <=> (S)-1-Pyrroline-5-carboxylate + NADH + H+ (R01248, EC 1.5.1.2). Catalysed by pyrroline-5-carboxylate reductase: proC (MED152_02630). Alternatively: L-Proline + NADP+ <=> (S)-1-Pyrroline-5-carboxylate + NADPH + H+ (R01251, EC 1.5.1.2). Catalysed by pyrroline-5-carboxylate reductase: proC.
Step 4: L-Proline <=> (S)-1-Pyrroline-5-carboxylate. L-Proline + Quinone <=> (S)-1-Pyrroline-5-carboxylate + Hydroquinone (R01253, EC 1.5.5.2). Catalysed by proline dehydrogenase: MED152_02740.

Zeaxanthin biosynthesis, lycopene => beta-carotene => zeaxanthin (module M01045, complete in this genome)
Step 1: Lycopene <=> gamma-Carotene (R05341, EC 5.5.1.19). Catalysed by lycopene beta-cyclase: crtY (MED152_02660).
Step 2: gamma-Carotene <=> beta-Carotene (R03824, EC 5.5.1.19). Catalysed by lycopene beta-cyclase: crtY.
Step 3: beta-Carotene => beta-Cryptoxanthin. beta-Carotene + 2 Reduced ferredoxin + H+ + Oxygen <=> beta-Cryptoxanthin + 2 Oxidized ferredoxin + H2O (R07558, EC 1.14.15.24). Catalysed by beta-carotene 3-hydroxylase: crtZ1 (MED152_02565), crtZ3 (MED152_02665).
Step 4: beta-Cryptoxanthin => Zeaxanthin. beta-Cryptoxanthin + 2 Reduced ferredoxin + H+ + Oxygen <=> Zeaxanthin + 2 Oxidized ferredoxin + H2O (R07559, EC 1.14.15.24). Catalysed by beta-carotene 3-hydroxylase: crtZ1, crtZ3.

C10-C20 isoprenoid biosynthesis, bacteria (module M00364, complete in this genome)
Step 1: Dimethylallyl diphosphate + Isopentenyl diphosphate <=> Geranyl diphosphate. Dimethylallyl diphosphate + Isopentenyl diphosphate <=> Diphosphate + Geranyl diphosphate (R01658, EC 2.5.1.1). Catalysed by geranylgeranyl diphosphate synthase, type II: MED152_08510.
Step 2: Geranyl diphosphate + Isopentenyl diphosphate <=> trans,trans-Farnesyl diphosphate. Geranyl diphosphate + Isopentenyl diphosphate <=> Diphosphate + trans,trans-Farnesyl diphosphate (R02003, EC 2.5.1.10). Catalysed by geranylgeranyl diphosphate synthase, type II: MED152_08510.
Step 3: trans,trans-Farnesyl diphosphate + Isopentenyl diphosphate <=> Geranylgeranyl diphosphate. trans,trans-Farnesyl diphosphate + Isopentenyl diphosphate <=> Diphosphate + Geranylgeranyl diphosphate (R02061, EC 2.5.1.29). Catalysed by geranylgeranyl diphosphate synthase, type II: MED152_08510.

Phosphatidylethanolamine (PE) biosynthesis, PA => PS => PE (module M00093, complete in this genome)
Step 1: Phosphatidate <=> CDP-diacylglycerol. CTP + Phosphatidate <=> Diphosphate + CDP-diacylglycerol (R01799, EC 2.7.7.41). Catalysed by phosphatidate cytidylyltransferase: cdsA (MED152_12954).
Step 2: CDP-diacylglycerol <=> Phosphatidylserine. CDP-diacylglycerol + L-Serine <=> CMP + Phosphatidylserine (R01800, EC 2.7.8.8). Catalysed by CDP-diacylglycerol---serine O-phosphatidyltransferase: pssA (MED152_02470).
Step 3: Phosphatidylserine <=> Phosphatidylethanolamine. Phosphatidylserine <=> Phosphatidylethanolamine + CO2 (R02055, EC 4.1.1.65). Catalysed by phosphatidylserine decarboxylase: psd (MED152_12959).

Glycogen biosynthesis, glucose-1P => glycogen/starch (module M00854, complete in this genome)
Step 1: D-Glucose 1-phosphate <=> UDP-glucose. Reaction R00289. No gene is listed for this step.
Step 2: UDP-glucose <=> Amylose. Reaction R00292. No gene is listed for this step.
Step 3: From the substrate of step 1: D-Glucose 1-phosphate <=> ADP-glucose. ATP + D-Glucose 1-phosphate <=> Diphosphate + ADP-glucose (R00948, EC 2.7.7.27). Catalysed by glucose-1-phosphate adenylyltransferase: glgC (MED152_05860).
Step 4: ADP-glucose <=> Amylose. ADP-glucose + Amylose <=> ADP + Amylose (R02421, EC 2.4.1.21). Catalysed by starch synthase: glgA3 (MED152_08225).
Step 5: Amylose <=> Starch (R02110, EC 2.4.1.18). Catalysed by 1,4-alpha-glucan branching enzyme: glgB (MED152_05875).

CMP-Leg5Ac7Ac biosynthesis, UDP-BacNAc4NAc => CMP-Leg5Ac7Ac (module M01011, complete in this genome)
Step 1: UDP-N,N'-diacetylbacillosamine <=> 2,4-Diacetamido-2,4,6-trideoxy-D-mannopyranose. UDP-N,N'-diacetylbacillosamine + H2O <=> UDP + 2,4-Diacetamido-2,4,6-trideoxy-D-mannopyranose (R10187, EC 3.2.1.184). Catalysed by GDP/UDP-N,N'-diacetylbacillosamine 2-epimerase (hydrolysing): MED152_05680.
Step 2: 2,4-Diacetamido-2,4,6-trideoxy-D-mannopyranose <=> N,N'-Diacetyllegionaminate. 2,4-Diacetamido-2,4,6-trideoxy-D-mannopyranose + Phosphoenolpyruvate + H2O <=> N,N'-Diacetyllegionaminate + Orthophosphate (R10304, EC 2.5.1.101). Catalysed by N,N'-diacetyllegionaminate synthase: MED152_05685.
Step 3: N,N'-Diacetyllegionaminate <=> CMP-N,N'-diacetyllegionaminate. CTP + N,N'-Diacetyllegionaminate <=> CMP-N,N'-diacetyllegionaminate + Diphosphate (R10182, EC 2.7.7.82). Catalysed by CMP-N,N'-diacetyllegionaminic acid synthase: MED152_05670.

Phosphate acetyltransferase-acetate kinase pathway, acetyl-CoA => acetate (module M00579, complete in this genome)
Step 1: Acetyl-CoA <=> Acetyl phosphate. Acetyl-CoA + Orthophosphate <=> CoA + Acetyl phosphate (R00230, EC 2.3.1.8). Catalysed by phosphate acetyltransferase: pta (MED152_00555).
Step 2: Acetyl phosphate <=> Acetate. ATP + Acetate <=> ADP + Acetyl phosphate (R00315, EC 2.7.2.1). Catalysed by acetate kinase: ackA (MED152_00550).

GDP-L-Fuc biosynthesis, GDP-Man => GDP-L-Fuc (module M01016, complete in this genome)
Step 1: GDP-mannose <=> GDP-4-dehydro-6-deoxy-D-mannose. GDP-mannose <=> GDP-4-dehydro-6-deoxy-D-mannose + H2O (R00888, EC 4.2.1.47). Catalysed by GDPmannose 4,6-dehydratase: gmd (MED152_05705).
Step 2: GDP-4-dehydro-6-deoxy-D-mannose <=> GDP-L-fucose. GDP-L-fucose + NADP+ <=> GDP-4-dehydro-6-deoxy-D-mannose + NADPH + H+ (R05692, EC 1.1.1.271). Catalysed by GDP-L-fucose synthase: fcl (MED152_05715).

beta-Oxidation (module M00087, partly present)
Step 1: Palmitoyl-CoA <=> trans-Hexadec-2-enoyl-CoA. Palmitoyl-CoA + FAD <=> trans-Hexadec-2-enoyl-CoA + FADH2 (R01279, EC 1.3.8.7). Catalysed by acyl-CoA dehydrogenase: MED152_07525.
Step 2: trans-Hexadec-2-enoyl-CoA <=> (S)-3-Hydroxyhexadecanoyl-CoA. Reaction R04738. No gene is listed for this step.
Step 3: (S)-3-Hydroxyhexadecanoyl-CoA <=> 3-Oxopalmitoyl-CoA. (S)-3-Hydroxyhexadecanoyl-CoA + NAD+ <=> 3-Oxopalmitoyl-CoA + NADH + H+ (R04737, EC 1.1.1.35). Catalysed by 3-hydroxyacyl-CoA dehydrogenase: MED152_05285.
Step 4: 3-Oxopalmitoyl-CoA <=> Tetradecanoyl-CoA + Acetyl-CoA. Tetradecanoyl-CoA + Acetyl-CoA <=> CoA + 3-Oxopalmitoyl-CoA (R03991, EC 2.3.1.16). Catalysed by acetyl-CoA acyltransferase: MED152_05290.
Step 5: Tetradecanoyl-CoA <=> trans-Tetradec-2-enoyl-CoA. Tetradecanoyl-CoA + FAD <=> trans-Tetradec-2-enoyl-CoA + FADH2 (R03990, EC 1.3.8.7). Catalysed by acyl-CoA dehydrogenase: MED152_07525.
Step 6: trans-Tetradec-2-enoyl-CoA <=> (S)-3-Hydroxytetradecanoyl-CoA. Reaction R04740. No gene is listed for this step.
Step 7: (S)-3-Hydroxytetradecanoyl-CoA <=> 3-Oxotetradecanoyl-CoA. (S)-3-Hydroxytetradecanoyl-CoA + NAD+ <=> 3-Oxotetradecanoyl-CoA + NADH (R04739, EC 1.1.1.35). Catalysed by 3-hydroxyacyl-CoA dehydrogenase: MED152_05285.
